Drug metabolism - cytochrome P450 in Ligilactobacillus salivarius
Subsystem of Lactobacillus salivarius strain 609_LSAL (Tjmoutinho/Lactobacillus), a genome-scale metabolic model of Ligilactobacillus salivarius. It holds 3 reactions and 2 genes.
The model file names no subsystems; reactions are grouped by the subsystem or pathway that their identifiers have in BiGG, VMH, KEGG or MetaCyc, so a group may be only a fragment of its pathway.

reaction | equation | compartment | EC | gene rule | PMID
rxn11838_c: 4-hydroxy-5-phenyltetrahydro-1,3-oxazin-2-one:NAD+ oxidoreductase | NAD + 4-Hydroxy-5-phenyltetrahydro-1,3-oxazin-2-one ⇌ NADH + H+ + 5-Phenyl-1,3-oxazinane-2,4-dione | cytosol | 1.1.1.1 | 1624_._26_._peg_._1005 or 1624_._26_._peg_._940 | -
rxn11809_c: alcophosphamide:NAD+ oxidoreductase | NADH + H+ + Aldophosphamide ⇌ NAD + Alcophosphamide | cytosol | 1.1.1.1 | 1624_._26_._peg_._1005 or 1624_._26_._peg_._940 | -
rxn11834_c: 2-phenyl-1,3-propanediol monocarbamate:NAD+ oxidoreductase | NAD + 2-Phenyl-1,3-propanediol monocarbamate ⇌ NADH + H+ + 3-Carbamoyl-2-phenylpropionaldehyde | cytosol | 1.1.1.1 | 1624_._26_._peg_._1005 or 1624_._26_._peg_._940 | -